One subsystem of filtered-Reactions.tbl (DriesClose/Validation-PaRMMoSaHN), a genome-scale metabolic model of an organism or community that the file does not name: 7 reactions and 4 genes.

1. pyruvate:NAD+ 2-oxidoreductase (CoA-acetylating), EC 1.8.1.4, 1.6.4.3
   Pyruvate + NAD + CoA => CO2 + NADH + Acetyl-CoA  (cytosol)
   Genes: NOEMGP_03850 or NOEMGP_05915

2. glycine synthase, EC 1.4.4.2
   NAD + Glycine + Tetrahydrofolate => CO2 + NH3 + NADH + 5-10-Methylenetetrahydrofolate  (cytosol)
   Genes: (NOEMGP_16120 and NOEMGP_16125) or NOEMGP_03850 or NOEMGP_05915

3. Dihydrolipoamide:NAD+ oxidoreductase, EC 1.8.1.4, 1.6.4.3
   NAD + Dihydrolipoamide <=> H+ + NADH + Lipoamide  (cytosol)
   Genes: NOEMGP_03850 or NOEMGP_05915

4. 2-oxoadipate dehydrogenase complex, EC 1.8.1.4, 1.6.4.3
   H+ + NAD + CoA + 2-Oxoadipate => CO2 + NADH + Glutaryl-CoA  (cytosol)
   Genes: NOEMGP_03850 or NOEMGP_05915

5. dihydrolipoylprotein:NAD+ oxidoreductase, EC 1.8.1.4, 1.6.4.3
   NAD + Dihydrolipolprotein <=> H+ + NADH + Lipoylprotein  (cytosol)
   Genes: NOEMGP_03850 or NOEMGP_05915

6. 2-Oxoglutarate dehydrogenase complex, EC 1.8.1.4, 1.6.4.3
   NAD + 2-Oxoglutarate + CoA => CO2 + NADH + Succinyl-CoA  (cytosol)
   Genes: NOEMGP_03850 or NOEMGP_05915

7. enzyme N6-(dihydrolipoyl)lysine:NAD+ oxidoreductase, EC 1.8.1.4, 1.6.4.3
   NAD + Dihydrolipoamide-E <=> H+ + NADH + Enzyme N6-(lipoyl)lysine  (cytosol)
   Genes: NOEMGP_03850 or NOEMGP_05915

Genes: NOEMGP_03850, NOEMGP_05915, NOEMGP_16120, NOEMGP_16125

Subsystem: pyruvate decarboxylation to acetyl CoA